Phenylalanine metabolism in Streptococcus mutans TCI 70
Subsystem of AGORA2 Streptococcus mutans TCI 70, a genome-scale metabolic model of Streptococcus mutans TCI 70, version 2.01. It holds 13 reactions and 21 genes.

reaction | equation | compartment | EC | gene rule | PMID
3-deoxy-D-arabino-heptulosonate 7-phosphate synthetase | D-Erythrose 4-phosphate + Water + Phosphoenolpyruvate -> 2-Dehydro-3-deoxy-D-arabino-heptonate 7-phosphate + hydrogenphosphate | cytosol | 4.1.2.15 | unknown gene and (K59_RS0108015 or K59_RS0108005) and unknown gene | -
3-dehydroquinate synthase | 2-Dehydro-3-deoxy-D-arabino-heptonate 7-phosphate -> 3-Dehydroquinate + hydrogenphosphate | cytosol | 4.2.3.4 | K59_RS0103385 or WP_002274487.1 | -
3-dehydroquinate dehydratase, irreversible | 3-Dehydroquinate -> 3-Dehydroshikimate + Water | cytosol | 4.2.1.10 | K59_RS0103375 | -
shikimate dehydrogenase | 3-Dehydroshikimate + proton + Nicotinamide adenine dinucleotide phosphate - reduced <-> Nicotinamide adenine dinucleotide phosphate + Shikimate | cytosol | 1.1.1.25 | K59_RS0103380 | -
shikimate kinase | ATP + Shikimate -> ADP + proton + Shikimate 5-phosphate | cytosol | 2.7.1.71 | K59_RS0103415 or WP_002275338.1 | -
3-phosphoshikimate 1-carboxyvinyltransferase | Phosphoenolpyruvate + Shikimate 5-phosphate <-> 5-O-(1-Carboxyvinyl)-3-phosphoshikimate + hydrogenphosphate | cytosol | 2.5.1.19 | K59_RS0103410 | -
chorismate synthase | 5-O-(1-Carboxyvinyl)-3-phosphoshikimate -> chorismate + hydrogenphosphate | cytosol | 4.2.3.5 | K59_RS0103390 or WP_019322528.1 | -
chorismate mutase | chorismate -> Prephenate | cytosol | 5.4.99.5 | WP_002262050.1 or I6L88_RS03090 | -
L-arogenate:2-oxoglutarate aminotransferase | L-Arogenate + Oxaloacetate <-> L-aspartate + Prephenate | cytosol | 2.6.1.57 | K59_RS0100145 | -
prephenate dehydratase | proton + Prephenate -> Carbon dioxide + Water + keto-phenylpyruvate | cytosol | 4.2.1.51 | K59_RS0103420 or pheA | -
Phenylalanine Transaminase | 2-Oxoglutarate + L-phenylalanine <-> L-glutamate + keto-phenylpyruvate | cytosol | 2.6.1.1, 2.6.1.42, 2.6.1.5, 2.6.1.57, 2.6.1.58, 2.6.1.9 | K59_RS0100145 or ((hisC or K59_RS0105580) and unknown gene) | -
3,4-Dihydroxy-L-phenylalanine:2-oxoglutarate aminotransferase | 2 L-dopa + 2 2-Oxoglutarate <-> 2 3-(4-hydroxyphenyl)pyruvate + 2 L-glutamate + O2 | cytosol | - | WP_002276929.1 | -
L-Phenylalanine Carboxy-Lyase | proton + L-phenylalanine -> Carbon dioxide + 2-phenylethanamine | cytosol | 4.1.1.28, 4.1.1.53 | WP_002263316.1 or K59_RS0103095 | -